One subsystem of SRR9222439.asm1 (Gibbons-Lab/2021_microbiome_course_data), a genome-scale metabolic model of an organism or community that the file does not name: 6 reactions and 3 genes.
The model file names no subsystems; reactions are grouped by the subsystem or pathway that their identifiers have in BiGG, VMH, KEGG or MetaCyc, so a group may be only a fragment of its pathway.

- 3-Dehydroshikimate -> 3,4-Dihydroxybenzoate + H2O in the cytosol. Dehydroshikimate dehydratase (EC 4.2.1.118), no gene assigned.
- 3,4-Dihydroxybenzoate + O2 -> Cis,cis-Butadiene-1,2,4-tricarboxylate + 2 H+ in the cytosol. Protocatechuate 3 4 dioxygenase (EC 1.13.11.3), no gene assigned.
- Cis,cis-Butadiene-1,2,4-tricarboxylate + H+ -> 4-Carboxymuconolactone in the cytosol. 3 carboxy cis cis muconate cycloisomerase (EC 5.5.1.2), no gene assigned.
- 4-Carboxymuconolactone + H+ -> 5-Oxo-4,5-dihydrofuran-2-acetate + CO2 in the cytosol. 4-CARBOXYMUCONOLACTONE-DECARBOXYLASE-RXN (EC 4.1.1.44), encoded by k141_13_17.
- 5-Oxo-4,5-dihydrofuran-2-acetate + H2O -> 3-Oxoadipate + H+ in the cytosol. 3-oxoadipate enol-lactone hydrolase (EC 3.1.1.24), no gene assigned.
- 3-Oxoadipate + Succinyl-CoA -> 3-Oxoadipyl-CoA + Succinate in the cytosol. 3-oxoadipate CoA-transferase (EC 2.8.3.6), encoded by k141_76_196 and k141_76_197.

Genes: k141_76_196, k141_76_197, k141_13_17

Subsystem: Aromatic Compounds Degradation, B Ketoadipate pathway